One subsystem of AGORA2 Staphylococcus caprae C87, a genome-scale metabolic model of Staphylococcus caprae C87, version 2.01: 8 reactions and 10 genes.

- L-Aspartate 4-semialdehyde + Pyruvate <=> 4-hydroxy-tetrahydrodipicolinate + H2O + H+ in the cytosol. 4-hydroxy-tetrahydrodipicolinate synthase, encoded by 435838.3.874.peg.
- 4-hydroxy-tetrahydrodipicolinate + H+ + NADH <=> H2O + NAD+ + 2,3,4,5-Tetrahydrodipicolinate in the cytosol. 4-hydroxy-tetrahydrodipicolinate reductase, encoded by 435838.3.875.peg.
- L-glutamate + H2O + H+ + 2,3,4,5-Tetrahydrodipicolinate => LL-2,6-Diaminoheptanedioate + 2-Oxoglutarate in the cytosol. L,L-diaminopimelate aminotransferase (irreversible), encoded by 435838.3.876.peg.
- 2-Oxoglutarate + N6-Acetyl-LL-2,6-diaminoheptanedioate <=> N Acetyl L 2 amino 6 oxopimelate + L-glutamate in the cytosol. Acetyl-L,L-diaminopimelate aminotransferase (EC 2.6.1.-), encoded by 435838.3.877.peg.
- N2-Acetyl-L-aminoadipyl-delta-phosphate + NADPH => N2-Acetyl-L-aminoadipate semialdehyde + NADP+ + phosphate in the cytosol. Lysine biosynthesis AAA pathway 2/AcetylCoA to Lysine, encoded by g.1456.peg.2162.
- H2O + N6-Acetyl-LL-2,6-diaminoheptanedioate => LL-2,6-Diaminoheptanedioate + Acetate in the cytosol. N-acetyl-L,L-diaminopimelate deacetylase irreversible, encoded by 435838.3.878_18.peg.
- meso-2,6-Diaminoheptanedioate + H+ => CO2 + L-lysine in the cytosol. diaminopimelate decarboxylase (EC 4.1.1.20), encoded by 435838.3.1141_21.peg or 435838.3.1781_22.peg or 435838.3.812_21.peg.
- H+ + L-lysine => 1,5-Diaminopentane + CO2 in the cytosol. lysine decarboxylase (EC 4.1.1.18), encoded by g.1456.peg.1275.

Subsystem: Lysine metabolism